Model Exported from COBRA Toolbox (emilpaulitz/PCM), a genome-scale metabolic model of an organism or community that the file does not name: subsystems with one or two reactions (part 2 of 2)

1. ATP:CMP phosphotransferase, EC 2.7.4.14, 2.7.4.25
   Adenosine 5-triphosphate + Cytidine 5-monophosphate <-> Adenosine 5-diphosphate + CDP  (chloroplast)
   Note: Imported from aragem model, gpr from Uniprot
Subsystem: MetaCyc:CMP phosphorylation

1. chorismate hydroxymutase, EC 5.4.4.2
   2 H+, proton + Chorismate <-> Isochorismate  (chloroplast)
Subsystem: MetaCyc:salicylate biosynthesis I

1. chorismate hydroxymutase, EC 5.4.4.2
   2 H+, proton + Chorismate <-> Isochorismate  (chloroplast)
Subsystem: MetaCyc:salicylate biosynthesis II

1. chorismate hydroxymutase, EC 5.4.4.2
   2 H+, proton + Chorismate <-> Isochorismate  (chloroplast)
2. Isochorismate transporter, precursor for SA production
   Isochorismate [chloroplast] -> Isochorismate [cytosol]
Subsystem: Salicylic acid biosynthesis

1. UMP:diphosphate phospho-alpha-D-ribosyltransferase, EC 2.4.2.9
   Diphosphate, Pyrophosphate + Uridine 5-phosphate <-> Uracil + 5-Phosphoribosyl 1-pyrophosphate  (chloroplast)
   Genes: AXG93_4031s1390
Subsystem: MetaCyc:pyrimidine nucleobases salvage I

1. UMP:diphosphate phospho-alpha-D-ribosyltransferase, EC 2.4.2.9
   Diphosphate, Pyrophosphate + Uridine 5-phosphate <-> Uracil + 5-Phosphoribosyl 1-pyrophosphate  (chloroplast)
   Genes: AXG93_4031s1390
Subsystem: MetaCyc:pyrimidine salvage pathway

1. 5-amino-1-(5-phospho-D-ribosyl)imidazole formate-lyase (decarboxylating, 4-amino-2-methyl-5-phosphomethylpyrimidine-forming), EC 4.1.99.17
   S-Adenosylmethionine + 5-Aminoimidazole ribonucleotide <-> Formate + L-Methionine + H+, proton + 5'-Deoxyadenosine + 4-Amino-2-methyl-5-(phosphooxymethyl)pyrimidine + CO  (chloroplast)
   Genes: AXG93_1278s1140 or lcl_LVLJ01000035.1_prot_OAE35940.1_1257
Subsystem: MetaCyc:4-amino-2-methyl-5-diphosphomethylpyrimidine biosynthesis I

1. S-adenosyl-L-methionine:6-geranylgeranyl-2-methylbenzene-1,4-diol C3-methyltransferase, EC 2.1.1.295
   S-Adenosylmethionine + 6-Geranylgeranyl-2-methylbenzene-1,4-diol <-> Adenosylhomocysteine + H+, proton + 6-Geranylgeranyl-2,3-dimethylbenzene-1,4-diol  (chloroplast)
   Genes: AXG93_2852s1000
Subsystem: MetaCyc:vitamin E biosynthesis (tocotrienols)

1. (6S)-6beta-hydroxy-1,4,5,6-tetrahydronicotinamide-adenine dinucleotide hydro-lyase (ATP-hydrolysing, NADH-forming), EC 4.2.1.93
   Adenosine 5-triphosphate + (6S)-6beta-Hydroxy-1,4,5,6-tetrahydronicotinamide-adenine dinucleotide -> Nicotinamide adenine dinucleotide - reduced + Adenosine 5-diphosphate + Orthophosphate + 3 H+, proton  (chloroplast)
   Genes: AXG93_3296s1040
   Note: Evidence and GPR from Uniprot or BRENDA
Subsystem: MetaCyc:NADH repair (eukaryotes)

1. (6S)-6beta-hydroxy-1,4,5,6-tetrahydronicotinamide-adenine-dinucleotide-phosphate hydro-lyase (ATP-hydrolysing; NADPH-forming), EC 4.2.1.93
   Adenosine 5-triphosphate + (6S)-6beta-Hydroxy-1,4,5,6-tetrahydronicotinamide-adenine dinucleotide phosphate -> Nicotinamide adenine dinucleotide phosphate - reduced + Adenosine 5-diphosphate + Orthophosphate  (chloroplast)
   Genes: AXG93_3296s1040
   Note: Evidence and GPR from Uniprot or BRENDA
Subsystem: MetaCyc:NADPH repair (eukaryotes)

1. L-ornithine:2-oxo-acid aminotransferase, EC 2.6.1.13
   alpha-Ketoglutarate, 2-Oxoglutarate + L-Ornithine + H+, proton <-> Glutamate + L-glutamic  (chloroplast)
   Note: Evidence and GPR from Uniprot or BRENDA
Subsystem: MetaCyc:L-arginine degradation I (arginase pathway)

1. L-ornithine:2-oxo-acid aminotransferase, EC 2.6.1.13
   alpha-Ketoglutarate, 2-Oxoglutarate + L-Ornithine + H+, proton <-> Glutamate + L-glutamic  (chloroplast)
   Note: Evidence and GPR from Uniprot or BRENDA
Subsystem: MetaCyc:L-ornithine biosynthesis II

1. 4-hydroxyphenylpyruvate:oxygen oxidoreductase (hydroxylating,decarboxylating); 1.13.11.27
   O2, oxygen + 3-(4-Hydroxyphenyl)pyruvate -> CO2, carbon dioxide + Homogentisate  (chloroplast)
   Genes: AT1G06570
Subsystem: MetaCyc:plastoquinol-9 biosynthesis I

1. (2E,6E)-farnesol:NAD+ 1-oxidoreductase, EC 1.1.1.354
   Nicotinamide adenine dinucleotide + (2E,6E)-Farnesol -> Nicotinamide adenine dinucleotide - reduced + H+, proton + 2-trans,6-trans-Farnesal  (chloroplast)
   Genes: GRMZM5G836994_T01.CDS
   Note: Evidence and GPR from Uniprot or BRENDA
Subsystem: Sesquiterpenoid and triterpenoid biosynthesis

1. UDP-alpha-D-glucose:phloretin 2'-O-D-glucosyltransferase, EC 2.4.1.357
   UDP-Glucose + Phloretin -> Uridine diphosphate + H+, proton + Phlorizin  (chloroplast)
   Genes: GRMZM2G114354_T05.CDS or GRMZM2G114354_T01.CDS or GRMZM2G114354_T03.CDS or GRMZM2G114354_T02.CDS or GRMZM2G114354_T04.CDS
   Note: Evidence and GPR from Uniprot or BRENDA
Subsystem: Flavonoid biosynthesis

1. (2E,6E)-farnesyl-diphosphate:isopentenyl-diphosphate farnesyltranstransferase (adding 5 isopentenyl units), EC 2.5.1.90
   3 H+, proton + 5 [PR0101] Isopentenyl_diphosphate + [PR010301] trans_trans-Farnesyl_diphosphate -> 5 Diphosphate, Pyrophosphate + all-trans-Octaprenyl diphosphate  (chloroplast)
   Genes: GRMZM2G112728_T05.CDS or GRMZM2G163809_T05.CDS or GRMZM2G112728_T03.CDS or GRMZM2G115077_T01.CDS or GRMZM2G112728_T01.CDS or GRMZM2G163809_T03.CDS or GRMZM2G163809_T06.CDS or GRMZM2G112728_T06.CDS or GRMZM2G112728_T04.CDS or GRMZM2G163809_T04.CDS or GRMZM2G112728_T02.CDS or GRMZM2G163809_T01.CDS or GRMZM2G163809_T02.CDS
   Note: Evidence and GPR from Uniprot or BRENDA
Subsystem: MetaCyc:octaprenyl diphosphate biosynthesis

1. 4-fumarylacetoacetate fumarylhydrolase, EC 3.7.1.2
   2 H+, proton + Fumarate + Acetoacetate -> H2O, water + 4-Fumarylacetoacetate  (chloroplast)
   Genes: GRMZM2G177937_T02.CDS or GRMZM2G177937_T01.CDS or GRMZM2G177937_T03.CDS or GRMZM2G088305_T01.CDS or GRMZM2G029566_T02.CDS or GRMZM2G093359_T02.CDS or GRMZM2G029566_T01.CDS or GRMZM2G093359_T01.CDS or GRMZM2G029566_T03.CDS
   Note: Evidence and GPR from Uniprot or BRENDA
2. AMID5, EC 3.5.1.4
   H2O, water + H+, proton + Acrylamide -> Ammonia + Acrylic acid  (chloroplast)
   Genes: GRMZM2G022192_T01.CDS or GRMZM5G819320_T01.CDS or GRMZM2G022192_T03.CDS or GRMZM5G819320_T02.CDS or GRMZM2G022192_T02.CDS or GRMZM2G443495_T02.CDS or GRMZM2G053466_T07.CDS or GRMZM2G169087_T01.CDS or GRMZM2G117614_T01.CDS or GRMZM2G053466_T08.CDS or GRMZM2G117614_T04.CDS or GRMZM2G111309_T01.CDS or GRMZM2G053466_T04.CDS or GRMZM2G443495_T04.CDS or GRMZM2G443495_T05.CDS or GRMZM2G159542_T02.CDS or GRMZM2G117614_T03.CDS or GRMZM2G443495_T01.CDS or GRMZM2G053466_T03.CDS or GRMZM2G159542_T01.CDS or GRMZM2G053466_T01.CDS or GRMZM2G053466_T02.CDS or GRMZM2G103825_T01.CDS or GRMZM2G023023_T01.CDS or GRMZM2G053466_T06.CDS or GRMZM2G443495_T03.CDS or GRMZM2G117614_T02.CDS or GRMZM2G053466_T05.CDS
   Note: Evidence and GPR from Uniprot or BRENDA
Subsystem: Styrene degradation

1. 4-fumarylacetoacetate fumarylhydrolase, EC 3.7.1.2
   2 H+, proton + Fumarate + Acetoacetate -> H2O, water + 4-Fumarylacetoacetate  (chloroplast)
   Genes: GRMZM2G177937_T02.CDS or GRMZM2G177937_T01.CDS or GRMZM2G177937_T03.CDS or GRMZM2G088305_T01.CDS or GRMZM2G029566_T02.CDS or GRMZM2G093359_T02.CDS or GRMZM2G029566_T01.CDS or GRMZM2G093359_T01.CDS or GRMZM2G029566_T03.CDS
   Note: Evidence and GPR from Uniprot or BRENDA
2. succinate-semialdehyde:NAD+ oxidoreductase, EC 1.2.1.16, 1.2.1.24
   H2O, water + Nicotinamide adenine dinucleotide + Succinate semialdehyde -> Nicotinamide adenine dinucleotide - reduced + H+, proton + Succinate  (chloroplast)
   Genes: Potri.016G102000 or Potri.010G174000 or Potri.008G081900
   Note: Evidence and GPR from Uniprot or BRENDA
Subsystem: Tyrosine metabolism

1. 4-guanidinobutanamide amidohydrolase, EC 3.5.1.4
   H2O, water + H+, proton + 4-Guanidinobutanamide -> Ammonia + 4-Guanidinobutanoate  (chloroplast)
   Genes: GRMZM2G022192_T01.CDS or GRMZM5G819320_T01.CDS or GRMZM2G022192_T03.CDS or GRMZM5G819320_T02.CDS or GRMZM2G022192_T02.CDS or GRMZM2G443495_T02.CDS or GRMZM2G053466_T07.CDS or GRMZM2G169087_T01.CDS or GRMZM2G117614_T01.CDS or GRMZM2G053466_T08.CDS or GRMZM2G117614_T04.CDS or GRMZM2G111309_T01.CDS or GRMZM2G053466_T04.CDS or GRMZM2G443495_T04.CDS or GRMZM2G443495_T05.CDS or GRMZM2G159542_T02.CDS or GRMZM2G117614_T03.CDS or GRMZM2G443495_T01.CDS or GRMZM2G053466_T03.CDS or GRMZM2G159542_T01.CDS or GRMZM2G053466_T01.CDS or GRMZM2G053466_T02.CDS or GRMZM2G103825_T01.CDS or GRMZM2G023023_T01.CDS or GRMZM2G053466_T06.CDS or GRMZM2G443495_T03.CDS or GRMZM2G117614_T02.CDS or GRMZM2G053466_T05.CDS
   Note: Evidence and GPR from Uniprot or BRENDA
Subsystem: MetaCyc:L-arginine degradation X (arginine monooxygenase pathway)

1. indole-3-acetamide amidohydrolase, EC 3.5.1.4
   H2O, water + H+, proton + (Indol-3-yl)acetamide -> Ammonia + Indole-3-acetate  (chloroplast)
   Genes: GRMZM2G022192_T01.CDS or GRMZM5G819320_T01.CDS or GRMZM2G022192_T03.CDS or GRMZM5G819320_T02.CDS or GRMZM2G022192_T02.CDS or GRMZM2G443495_T02.CDS or GRMZM2G053466_T07.CDS or GRMZM2G169087_T01.CDS or GRMZM2G117614_T01.CDS or GRMZM2G053466_T08.CDS or GRMZM2G117614_T04.CDS or GRMZM2G111309_T01.CDS or GRMZM2G053466_T04.CDS or GRMZM2G443495_T04.CDS or GRMZM2G443495_T05.CDS or GRMZM2G159542_T02.CDS or GRMZM2G117614_T03.CDS or GRMZM2G443495_T01.CDS or GRMZM2G053466_T03.CDS or GRMZM2G159542_T01.CDS or GRMZM2G053466_T01.CDS or GRMZM2G053466_T02.CDS or GRMZM2G103825_T01.CDS or GRMZM2G023023_T01.CDS or GRMZM2G053466_T06.CDS or GRMZM2G443495_T03.CDS or GRMZM2G117614_T02.CDS or GRMZM2G053466_T05.CDS
   Note: Evidence and GPR from Uniprot or BRENDA
Subsystem: MetaCyc:indole-3-acetate biosynthesis II

1. dUTP nucleotidohydrolase, EC 3.6.1.23
   H2O, water + H+, proton + dUTP -> Diphosphate, Pyrophosphate + dUMP  (chloroplast)
   Genes: unknown gene
   Note: Evidence and GPR from Uniprot or BRENDA
Subsystem: MetaCyc:pyrimidine deoxyribonucleotides de novo biosynthesis I

1. dUTP nucleotidohydrolase, EC 3.6.1.23
   H2O, water + H+, proton + dUTP -> Diphosphate, Pyrophosphate + dUMP  (chloroplast)
   Genes: unknown gene
   Note: Evidence and GPR from Uniprot or BRENDA
Subsystem: MetaCyc:pyrimidine deoxyribonucleotides dephosphorylation

1. ATP:1D-myo-inositol 3-phosphotransferase;, EC 2.7.1.64
   Adenosine 5-triphosphate + H+, proton + myo-Inositol -> Adenosine 5-diphosphate + 1D-myo-Inositol 3-phosphate  (chloroplast)
   Genes: unknown gene
   Note: Evidence and GPR from Uniprot or BRENDA
Subsystem: MetaCyc:1D-myo-inositol hexakisphosphate biosynthesis III (Spirodela polyrrhiza)

1. UDP-L-arabinose 4-epimerase, EC 5.1.3.5
   UDP-L-arabinose <-> UDP-D-xylose  (chloroplast)
   Genes: Potri.016G020000 or Potri.011G156100 or Potri.001G459700 or Potri.006G022000
   Note: Evidence and GPR from Uniprot or BRENDA
Subsystem: MetaCyc:UDP-beta-L-arabinose biosynthesis I (from UDP-alpha-D-xylose)

1. (7,8-dihydropterin-6-yl)methyl diphosphate:4-aminobenzoate 2-amino-4-hydroxy-7,8-dihydropteridine-6-methenyltransferase, EC 2.5.1.15
   4-Aminobenzoate; p-ABA + 6-Hydroxymethyl-7,8-dihydropterin diphosphate -> Diphosphate, Pyrophosphate + 3 H+, proton + Dihydropteroate  (chloroplast)
   Note: Evidence and GPR from Uniprot or BRENDA
Subsystem: MetaCyc:tetrahydrofolate biosynthesis I

1. D-mannitol-1-phosphate:NADP+ 6-oxidoreductase, EC 1.1.1.224
   Nicotinamide adenine dinucleotide phosphate - reduced + 3 H+, proton + D-Mannose 6-phosphate -> Nicotinamide adenine dinucleotide phosphate + D-Mannitol 1-phosphate  (chloroplast)
   Genes: Potri.014G144700 or Potri.009G125100
   Note: Evidence and GPR from Uniprot or BRENDA
2. D-mannose-6-phosphate aldose-ketose-isomerase, EC 5.3.1.8
   2 H+, proton + D-Mannose 6-phosphate -> D-Fructose 6-phosphate  (chloroplast)
   Genes: Potri.004G099100 or Potri.017G115500
   Note: Evidence and GPR from Uniprot or BRENDA
Subsystem: MetaCyc:mannitol biosynthesis

1. UDP-glucuronate 4-epimerase, EC 5.1.3.6
   UDP-glucuronate <-> UDP-D-galacturonate  (chloroplast)
   Genes: Potri.006G178500 or Potri.002G116800 or Potri.002G146500 or Potri.001G320000 or Potri.014G068400 or Potri.003G114600 or Potri.018G100400 or Potri.012G128200 or Potri.017G059100
   Note: Evidence and GPR from Uniprot or BRENDA
Subsystem: MetaCyc:UDP-alpha-D-galacturonate biosynthesis I (from UDP-D-glucuronate)

1. S-adenosyl-L-methionine:zymosterol C-methyltransferase, EC 2.1.1.41
   S-Adenosylmethionine + Zymosterol -> Adenosylhomocysteine + H+, proton + Fecosterol  (chloroplast)
   Genes: Potri.015G088400 or Potri.003G102400 or Potri.003G102600 or Potri.007G123500 or Potri.010G052100 or Potri.010G185000 or Potri.001G131400 or Potri.008G181800 or Potri.001G263700 or Potri.009G058600 or Potri.016G056001 or Potri.006G050500
   Note: Evidence and GPR from Uniprot or BRENDA
2. lanosterol D24-reductase, EC 1.3.1.72
   Nicotinamide adenine dinucleotide phosphate - reduced + H+, proton + 5alpha-Cholesta-7,24-dien-3beta-ol -> Nicotinamide adenine dinucleotide phosphate + Lathosterol  (chloroplast)
   Genes: Potri.008G084800 or Potri.010G170000
   Note: Evidence and GPR from Uniprot or BRENDA
Subsystem: Steroid biosynthesis

1. ATP:ethanolamine O-phosphotransferase, EC 2.7.1.82
   Adenosine 5-triphosphate + H+, proton + Ethanolamine -> Adenosine 5-diphosphate + Ethanolamine phosphate  (chloroplast)
   Genes: Potri.002G063700 or Potri.005G197500 or Potri.003G193000 or Potri.001G032000 or Potri.006G120700
   Note: Evidence and GPR from Uniprot or BRENDA
Subsystem: MetaCyc:phosphatidylethanolamine biosynthesis II

1. cytidine aminohydrolase, EC 3.5.4.5
   H2O, water + H+, proton + Cytidine -> Ammonia + Uridine  (chloroplast)
   Genes: Potri.006G150600 or Potri.018G066400
   Note: Evidence and GPR from Uniprot or BRENDA
Subsystem: MetaCyc:pyrimidine ribonucleosides salvage I

1. cytidine aminohydrolase, EC 3.5.4.5
   H2O, water + H+, proton + Cytidine -> Ammonia + Uridine  (chloroplast)
   Genes: Potri.006G150600 or Potri.018G066400
   Note: Evidence and GPR from Uniprot or BRENDA
Subsystem: MetaCyc:pyrimidine ribonucleosides salvage II

1. N-[(R)-4'-phosphopantothenoyl]-L-cysteine carboxy-lyase, EC 4.1.1.36
   (R)-4'-Phosphopantothenoyl-L-cysteine -> CO2, carbon dioxide + Pantetheine 4'-phosphate  (chloroplast)
   Genes: Potri.015G089600 or Potri.015G089400
   Note: Evidence and GPR from Uniprot or BRENDA
2. ATP:pantetheine-4'-phosphate adenylyltransferase, EC 2.7.7.3
   Adenosine 5-triphosphate + H+, proton + Pantetheine 4'-phosphate -> Diphosphate, Pyrophosphate + Dephospho-CoA  (chloroplast)
   Note: Evidence and GPR from Uniprot or BRENDA
Subsystem: MetaCyc:coenzyme A biosynthesis II (eukaryotic)

1. UDP-D-glucuronate carboxy-lyase (UDP-D-xylose-forming), EC 4.1.1.35
   UDP-glucuronate -> CO2, carbon dioxide + UDP-D-xylose  (chloroplast)
   Genes: Potri.004G189900 or Potri.009G150600 or Potri.014G129200 or Potri.002G204400 or Potri.016G080500 or Potri.008G053100 or Potri.006G214000 or Potri.001G237200 or Potri.010G207200
   Note: Evidence and GPR from Uniprot or BRENDA
Subsystem: MetaCyc:UDP-alpha-D-xylose biosynthesis

1. urea amidohydrolase, EC 3.5.1.5
   H2O, water + 2 H+, proton + Urea -> CO2, carbon dioxide + 2 Ammonia  (chloroplast)
   Genes: Potri.008G177900
   Note: Evidence and GPR from Uniprot or BRENDA
Subsystem: MetaCyc:urea degradation II

1. ATP:pseudouridine 5'-phosphotransferase, EC 2.7.1.83
   Adenosine 5-triphosphate + H+, proton + Pseudouridine -> Adenosine 5-diphosphate + Pseudouridine 5'-phosphate  (chloroplast)
   Genes: Potri.004G151600 or Potri.004G152100
   Note: Evidence and GPR from Uniprot or BRENDA
2. uracil hydro-lyase (adding D-ribose 5-phosphate;pseudouridine-5'-phosphate-forming), EC 4.2.1.70
   2 H+, proton + Uracil + D-Ribose 5-phosphate <-> H2O, water + Pseudouridine 5'-phosphate  (chloroplast)
   Genes: Potri.013G154200 or Potri.009G048600 or Potri.002G014366 or Potri.005G199300 or Potri.002G014432 or Potri.005G247000 or Potri.001G254001
   Note: Evidence and GPR from Uniprot or BRENDA
Subsystem: MetaCyc:pseudouridine degradation

1. ATP:L-fucose 1-phosphotransferase, EC 2.7.1.52
   Adenosine 5-triphosphate + H+, proton + L-Fucose -> Adenosine 5-diphosphate + L-Fucose 1-phosphate  (chloroplast)
   Genes: Potri.002G174800 or Potri.014G101400
   Note: Evidence and GPR from Uniprot or BRENDA
Subsystem: MetaCyc:GDP-L-fucose biosynthesis II (from L-fucose)

1. ureidoglycine aminohydrolase;, EC 3.5.3.26
   H2O, water + H+, proton + (S)-Ureidoglycine -> Ammonia + (S)-Ureidoglycolate  (chloroplast)
   Genes: Potri.001G150800 or Potri.003G083600
   Note: Evidence and GPR from Uniprot or BRENDA
2. (S)-ureidoglycolate amidohydrolase (decarboxylating), EC 3.5.1.116
   H2O, water + 2 H+, proton + (S)-Ureidoglycolate -> CO2, carbon dioxide + 2 Ammonia + Glyoxylate  (chloroplast)
   Genes: Potri.010G076100
   Note: Evidence and GPR from Uniprot or BRENDA
Subsystem: MetaCyc:allantoin degradation to glyoxylate II

1. phenol,NADPH:oxogen oxidoreductase (2-hydroxylating), EC 1.14.13.7
   Nicotinamide adenine dinucleotide phosphate - reduced + O2, oxygen + H+, proton + Phenol -> H2O, water + Nicotinamide adenine dinucleotide phosphate + Catechol  (chloroplast)
   Note: Evidence and GPR from Uniprot or BRENDA
Subsystem: Aminobenzoate degradation

1. GDP-beta-L-galactose:hexose 1-phosphate guanylyltransferase, EC 2.7.7.69
   D-Mannose 1-phosphate + GDP-L-galactose -> beta-L-Galactose 1-phosphate + GDP-mannose  (chloroplast)
   Genes: Potri.001G355600 or Potri.011G087200 or Potri.017G126100
   Note: Evidence and GPR from Uniprot or BRENDA
Subsystem: MetaCyc:VTC2 cycle

1. S-adenosyl-L-methionine:8-amino-7-oxononanoate aminotransferase, EC 2.6.1.62
   S-Adenosylmethionine + 8-Amino-7-oxononanoate <-> S-Adenosyl-4-methylthio-2-oxobutanoate + 7,8-Diaminononanoate  (chloroplast)
   Genes: Potri.006G170400 or Potri.018G095601
   Note: Evidence and GPR from Uniprot or BRENDA
2. 7,8-diaminononanoate:carbon-dioxide cyclo-ligase, EC 6.3.3.3
   Adenosine 5-triphosphate + CO2, carbon dioxide + 7,8-Diaminononanoate -> Adenosine 5-diphosphate + Orthophosphate + 2 H+, proton + Dethiobiotin  (chloroplast)
   Genes: Potri.006G170400 or Potri.018G095601
   Note: Evidence and GPR from Uniprot or BRENDA
Subsystem: MetaCyc:biotin biosynthesis from 8-amino-7-oxononanoate I

1. ATP:D-galacturonate 1-phosphotransferase, EC 2.7.1.44
   Adenosine 5-triphosphate + H+, proton + D-Galacturonate -> Adenosine 5-diphosphate + 1-Phospho-alpha-D-galacturonate  (chloroplast)
   Genes: Potri.018G132300 or Potri.006G070500
   Note: Evidence and GPR from Uniprot or BRENDA
Subsystem: MetaCyc:UDP-alpha-D-galacturonate biosynthesis II (from D-galacturonate)

1. dTDP-4-dehydro-6-deoxy-alpha-D-glucose 3,5-epimerase;, EC 5.1.3.13
   dTDP-4-oxo-6-deoxy-D-glucose -> dTDP-4-dehydro-beta-L-rhamnose  (chloroplast)
   Genes: Potri.001G112000 or Potri.003G120000 or Potri.018G008800
   Note: Evidence and GPR from Uniprot or BRENDA
2. dTDP-beta-L-rhamnose:NADP+ 4-oxidoreductase;, EC 1.1.1.133
   Nicotinamide adenine dinucleotide phosphate - reduced + H+, proton + dTDP-4-dehydro-beta-L-rhamnose -> Nicotinamide adenine dinucleotide phosphate + dTDP-L-rhamnose  (chloroplast)
   Genes: Potri.001G112000 or Potri.003G120000 or Potri.018G008800
   Note: Evidence and GPR from Uniprot or BRENDA
Subsystem: Polyketide sugar unit biosynthesis

1. 7,8-dihydroneopterin 3'-triphosphate diphosphohydrolase, EC 3.6.1.67
   H2O, water + 7,8-Dihydroneopterin 3'-triphosphate -> Diphosphate, Pyrophosphate + 3 H+, proton + Dihydroneopterin phosphate  (chloroplast)
   Genes: Potri.008G114300 or Potri.008G114400 or Potri.010G131700
   Note: Evidence and GPR from Uniprot or BRENDA
2. 7,8-dihydroneopterin glycolaldehyde-lyase [6-(hydroxymethyl)-7,8-dihydropterin-forming], EC 4.1.2.25
   7,8-Dihydroneopterin -> 6-(Hydroxymethyl)-7,8-dihydropterin + Glycolaldehyde  (chloroplast)
   Genes: Potri.016G067200
   Note: Evidence and GPR from Uniprot or BRENDA
Subsystem: MetaCyc:6-hydroxymethyl-dihydropterin diphosphate biosynthesis I

1. estradiol-17beta:NADP+ 17-oxidoreductase, EC 1.1.1.51, 1.1.1.62
   Nicotinamide adenine dinucleotide phosphate + Estradiol-17beta <-> Nicotinamide adenine dinucleotide phosphate - reduced + H+, proton + Estrone  (chloroplast)
   Genes: Potri.005G136200 or Potri.019G114100 or Potri.014G185500 or Potri.T049500 or Potri.007G040900 or Potri.019G073200 or Potri.T163600 or Potri.016G048800 or Potri.012G101900 or Potri.013G100200 or Potri.016G048900 or Potri.015G099900 or Potri.015G100101 or Potri.015G100000 or Potri.T163700 or Potri.012G102000
   Note: Evidence and GPR from Uniprot or BRENDA
Subsystem: Steroid hormone biosynthesis

1. sinapoylcholine sinapohydrolase, EC 3.1.1.49
   H2O, water + Sinapine -> Choline + Sinapate  (chloroplast)
   Genes: Potri.004G054300 or Potri.011G064100 or Potri.T102501 or Potri.005G053100 or Potri.004G054400 or Potri.T143700 or Potri.T143600 or Potri.015G089700
   Note: Evidence and GPR from Uniprot or BRENDA
2. coniferin beta-D-glucosidase, EC 3.2.1.126
   H2O, water + Coniferin -> Glucose + Coniferyl alcohol  (chloroplast)
   Note: Evidence and GPR from Uniprot or BRENDA
Subsystem: Phenylpropanoid biosynthesis

1. 5-phospho-alpha-D-ribose 1,2-cyclic phosphate 2-phosphohydrolase (alpha-D-ribose 1,5-bisphosphate-forming), EC 3.1.4.55
   H2O, water + alpha-D-Ribose 1,2-cyclic phosphate 5-phosphate -> D-Ribose 1,5-bisphosphate  (chloroplast)
   Genes: Potri.003G040200 or Potri.011G081600 or Potri.003G036800
   Note: Evidence and GPR from Uniprot or BRENDA
Subsystem: Phosphonate and phosphinate metabolism

1. UDP-glucose:anthocyanidin 3-O-D-glucosyltransferase, EC 2.4.1.115
   UDP-Glucose + Cyanidin -> Uridine diphosphate + H+, proton + Cyanidin 3-O-glucoside  (chloroplast)
   Genes: Potri.006G007300 or Potri.016G017400 or Potri.016G017166 or Potri.007G030300 or Potri.007G030200 or Potri.019G090400 or Potri.013G143900 or Potri.018G096000 or Potri.006G007501 or Potri.014G041800 or Potri.007G029800 or Potri.006G179700 or Potri.006G007100 or Potri.013G118700 or Potri.006G007200 or Potri.007G030500 or Potri.006G007700 or Potri.006G171000 or Potri.007G030400 or Potri.014G026300 or Potri.009G133300 or Potri.009G078400
   Note: Evidence and GPR from Uniprot or BRENDA
Subsystem: Anthocyanin biosynthesis

1. UDP-glucose:anthocyanidin 3-O-D-glucosyltransferase, EC 2.4.1.115
   UDP-Glucose + Cyanidin -> Uridine diphosphate + H+, proton + Cyanidin 3-O-glucoside  (chloroplast)
   Genes: Potri.006G007300 or Potri.016G017400 or Potri.016G017166 or Potri.007G030300 or Potri.007G030200 or Potri.019G090400 or Potri.013G143900 or Potri.018G096000 or Potri.006G007501 or Potri.014G041800 or Potri.007G029800 or Potri.006G179700 or Potri.006G007100 or Potri.013G118700 or Potri.006G007200 or Potri.007G030500 or Potri.006G007700 or Potri.006G171000 or Potri.007G030400 or Potri.014G026300 or Potri.009G133300 or Potri.009G078400
   Note: Evidence and GPR from Uniprot or BRENDA
Subsystem: MetaCyc:anthocyanidin modification (Arabidopsis)

1. (S)-allantoin amidohydrolase, EC 3.5.2.5
   H2O, water + (S)-Allantoin -> Allantoate  (chloroplast)
   Genes: Potri.004G041800 or Potri.011G051100
   Note: Evidence and GPR from Uniprot or BRENDA
2. allantoate amidinohydrolase, EC 3.5.3.4
   H2O, water + Allantoate -> Urea + (S)-Ureidoglycolate  (chloroplast)
   Note: Evidence and GPR from Uniprot or BRENDA
Subsystem: MetaCyc:allantoin degradation to ureidoglycolate I (urea producing)

1. GDP-alpha-D-mannose 4,6-hydro-lyase (GDP-4-dehydro-alpha-D-rhamnose-forming);, EC 4.2.1.47
   GDP-mannose -> H2O, water + GDP-4-dehydro-6-deoxy-D-mannose  (chloroplast)
   Genes: Potri.005G116200 or Potri.007G013900
   Note: Evidence and GPR from Uniprot or BRENDA
Subsystem: MetaCyc:GDP-L-fucose biosynthesis I (from GDP-D-mannose)

1. 2,4-dichlorophenol,NADPH:oxygen oxidoreductase(6-hydroxylating), EC 1.14.13.20
   Nicotinamide adenine dinucleotide phosphate - reduced + O2, oxygen + H+, proton + 2,4-Dichlorophenol -> H2O, water + Nicotinamide adenine dinucleotide phosphate + 3,5-Dichlorocatechol  (chloroplast)
   Genes: Potri.008G178400
   Note: Evidence and GPR from Uniprot or BRENDA
2. 4-carboxymethylenebut-2-en-4-olide lactonohydrolase, EC 3.1.1.45
   H2O, water + trans-4-Carboxymethylenebut-2-en-4-olide -> 2-Maleylacetate  (chloroplast)
   Genes: Potri.008G201400
   Note: Evidence and GPR from Uniprot or BRENDA
Subsystem: Chlorocyclohexane and chlorobenzene degradation

1. 2,4-dichlorophenol,NADPH:oxygen oxidoreductase(6-hydroxylating), EC 1.14.13.20
   Nicotinamide adenine dinucleotide phosphate - reduced + O2, oxygen + H+, proton + 2,4-Dichlorophenol -> H2O, water + Nicotinamide adenine dinucleotide phosphate + 3,5-Dichlorocatechol  (chloroplast)
   Genes: Potri.008G178400
   Note: Evidence and GPR from Uniprot or BRENDA
Subsystem: Degradation of aromatic compounds

1. 5-oxo-L-proline amidohydrolase (ATP-hydrolysing), EC 3.5.2.9
   2 H2O, water + Adenosine 5-triphosphate + 5-Oxoproline -> Adenosine 5-diphosphate + Orthophosphate + Glutamate + 2 H+, proton  (chloroplast)
   Genes: Potri.017G124400 or Potri.004G091000
   Note: Evidence and GPR from Uniprot or BRENDA
Subsystem: MetaCyc:gamma-glutamyl cycle

1. L-asparagine amidohydrolase, EC 3.5.1.1, 3.5.1.38, 3.5.5.4
   H2O, water + L-Asparagine -> Ammonia + Aspartate  (chloroplast)
   Genes: Potri.004G199600 or Potri.006G207700 or Potri.009G161001 or Potri.016G074200 or Potri.002G122900 or Potri.014G080600 or Potri.012G063400 or Potri.014G022900
   Note: Evidence and GPR from Uniprot or BRENDA
Subsystem: MetaCyc:L-asparagine degradation I

1. ATP:guanosine 5'-phosphotransferase, EC 2.7.1.73
   Adenosine 5-triphosphate + H+, proton + Guanosine -> Adenosine 5-diphosphate + GMP  (chloroplast)
   Note: Evidence and GPR from Uniprot or BRENDA
Subsystem: MetaCyc:guanine and guanosine salvage III

1. succinate-semialdehyde:NAD+ oxidoreductase, EC 1.2.1.16, 1.2.1.24
   H2O, water + Nicotinamide adenine dinucleotide + Succinate semialdehyde -> Nicotinamide adenine dinucleotide - reduced + H+, proton + Succinate  (chloroplast)
   Genes: Potri.016G102000 or Potri.010G174000 or Potri.008G081900
   Note: Evidence and GPR from Uniprot or BRENDA
2. 4-aminobutanoate:2-oxoglutarate aminotransferase, EC 2.6.1.19
   alpha-Ketoglutarate, 2-Oxoglutarate + H+, proton + 4-Aminobutanoate <-> Glutamate + Succinate semialdehyde  (chloroplast)
   Genes: Potri.016G018500 or Potri.006G020900
   Note: Evidence and GPR from Uniprot or BRENDA
Subsystem: MetaCyc:4-aminobutanoate degradation I

1. succinate-semialdehyde:NAD+ oxidoreductase, EC 1.2.1.16, 1.2.1.24
   H2O, water + Nicotinamide adenine dinucleotide + Succinate semialdehyde -> Nicotinamide adenine dinucleotide - reduced + H+, proton + Succinate  (chloroplast)
   Genes: Potri.016G102000 or Potri.010G174000 or Potri.008G081900
   Note: Evidence and GPR from Uniprot or BRENDA
Subsystem: MetaCyc:4-aminobutanoate degradation IV

1. (S)-3-hydroxy-3-methylglutaryl-CoA acetoacetate-lyase (acetyl-CoA-forming), EC 4.1.3.4
   (S)-3-Hydroxy-3-methylglutaryl-CoA -> [FA0705] CoA 2:0 [Acetyl coenzyme A] + 4 H+, proton + Acetoacetate  (chloroplast)
   Genes: Potri.001G274100 or Potri.009G068600 or Potri.006G036800 or Potri.016G035100
   Note: Evidence and GPR from Uniprot or BRENDA
2. acetyl-CoA:acetoacetyl-CoA C-acetyltransferase (thioester-hydrolysing, carboxymethyl-forming), EC 2.3.3.10
   H2O, water + [FA0705] CoA 2:0 [Acetyl coenzyme A] + Acetoacetyl-CoA -> Coenzyme A + (S)-3-Hydroxy-3-methylglutaryl-CoA  (chloroplast)
   Genes: Potri.003G120300 or Potri.001G111700 or Potri.003G120400
   Note: Evidence and GPR from Uniprot or BRENDA
Subsystem: MetaCyc:ketogenesis

1. (S)-lactate:NAD+ oxidoreductase, EC 1.1.1.27
   Nicotinamide adenine dinucleotide + (S)-Lactate <-> Nicotinamide adenine dinucleotide - reduced + Pyruvate + 2 H+, proton  (chloroplast)
   Genes: Potri.003G111200 or Potri.001G122400
   Note: Evidence and GPR from Uniprot or BRENDA
Subsystem: MetaCyc:pyruvate fermentation to (S)-lactate

1. deoxycytidine aminohydrolase, EC 3.5.4.5
   H2O, water + H+, proton + Deoxycytidine -> Ammonia + Deoxyuridine  (chloroplast)
   Genes: Potri.006G150600 or Potri.018G066400
   Note: Evidence and GPR from Uniprot or BRENDA
Subsystem: MetaCyc:pyrimidine deoxyribonucleosides salvage

1. methylthioadenosine methylthioribohydrolase, EC 3.2.2.16, 3.2.2.9
   H2O, water + 5'-Methylthioadenosine -> Adenine + 5-Methylthio-D-ribose  (chloroplast)
   Genes: Potri.004G167200 or Potri.019G050200
   Note: Evidence and GPR from Uniprot or BRENDA
2. ATP:S5-methyl-5-thio-D-ribose 1-phosphotransferase, EC 2.7.1.100
   Adenosine 5-triphosphate + H+, proton + 5-Methylthio-D-ribose -> Adenosine 5-diphosphate + S-Methyl-5-thio-D-ribose 1-phosphate  (chloroplast)
   Genes: Potri.009G094800 or Potri.001G299700
   Note: Evidence and GPR from Uniprot or BRENDA
Subsystem: MetaCyc:S-methyl-5'-thioadenosine degradation I

1. (2E,6E)-farnesyl-diphosphate:protoheme IX farnesyltranstransferase, EC 2.5.1.141
   H2O, water + 2 H+, proton + [PR010301] trans_trans-Farnesyl_diphosphate + Heme -> Diphosphate, Pyrophosphate + Heme O  (chloroplast)
   Genes: Potri.002G216100
   Note: Evidence and GPR from Uniprot or BRENDA
Subsystem: MetaCyc:heme a biosynthesis

1. UDP-3-O-[(3R)-3-hydroxymyristoyl]-N-acetylglucosamine amidohydrolase, EC 3.5.1.108
   H2O, water + UDP-3-O-(3-hydroxytetradecanoyl)-N-acetylglucosamine -> Acetate + H+, proton + UDP-3-O-(3-hydroxytetradecanoyl)-D-glucosamine  (chloroplast)
   Genes: Potri.010G106400 or Potri.T177300
   Note: Evidence and GPR from Uniprot or BRENDA
Subsystem: Lipopolysaccharide biosynthesis

1. ATP:D-fructose-6-phosphate 2-phosphotransferase, EC 2.7.1.105
   Adenosine 5-triphosphate + H+, proton + D-Fructose 6-phosphate -> Adenosine 5-diphosphate + beta-D-Fructose 2,6-bisphosphate  (chloroplast)
   Genes: Potri.014G145900 or Potri.005G037900 or Potri.001G279100 or Potri.009G073800
   Note: Evidence and GPR from Uniprot or BRENDA
Subsystem: MetaCyc:fructose 2,6-bisphosphate biosynthesis

1. L-cysteine hydrogen-sulfide-lyase (adding HCN), EC 4.4.1.9
   Cysteine + Hydrogen cyanide <-> H+, proton + Hydrosulfide + 3-Cyano-L-alanine  (chloroplast)
   Genes: Potri.002G160800 or Potri.014G086300
   Note: Evidence and GPR from Uniprot or BRENDA
Subsystem: MetaCyc:cyanide degradation

1. L-cysteine hydrogen-sulfide-lyase (adding HCN), EC 4.4.1.9
   Cysteine + Hydrogen cyanide <-> H+, proton + Hydrosulfide + 3-Cyano-L-alanine  (chloroplast)
   Genes: Potri.002G160800 or Potri.014G086300
   Note: Evidence and GPR from Uniprot or BRENDA
2. L-asparagine hydro-lyase (3-cyanoalanine-forming), EC 3.5.5.4, 4.2.1.65
   H2O, water + 3-Cyano-L-alanine -> L-Asparagine  (chloroplast)
   Genes: Potri.004G199600 or Potri.006G207700 or Potri.009G161001 or Potri.016G074200
   Note: Evidence and GPR from Uniprot or BRENDA
Subsystem: MetaCyc:cyanide detoxification I

1. UDPglucose:trans-cinnamate beta-D-glucosyltransferase, EC 2.4.1.177
   UDP-Glucose + trans-Cinnamate -> Uridine diphosphate + H+, proton + trans-Cinnamoyl beta-D-glucoside  (chloroplast)
   Genes: Potri.001G303400 or Potri.009G099100 or Potri.001G303801 or Potri.001G303500 or Potri.007G049600 or Potri.009G095500 or Potri.005G008100 or Potri.001G303700 or Potri.001G303000 or Potri.009G098966 or Potri.005G036100 or Potri.009G098400 or Potri.001G303600 or Potri.014G024900 or Potri.001G303200 or Potri.001G302300 or Potri.001G302400 or Potri.009G099032 or Potri.001G303300
   Note: Evidence and GPR from Uniprot or BRENDA
Subsystem: MetaCyc:cinnamate esters biosynthesis

1. D-mannose-6-phosphate aldose-ketose-isomerase, EC 5.3.1.8
   2 H+, proton + D-Mannose 6-phosphate -> D-Fructose 6-phosphate  (chloroplast)
   Genes: Potri.004G099100 or Potri.017G115500
   Note: Evidence and GPR from Uniprot or BRENDA
Subsystem: MetaCyc:D-mannose degradation I

1. D-mannose-6-phosphate aldose-ketose-isomerase, EC 5.3.1.8
   2 H+, proton + D-Mannose 6-phosphate -> D-Fructose 6-phosphate  (chloroplast)
   Genes: Potri.004G099100 or Potri.017G115500
   Note: Evidence and GPR from Uniprot or BRENDA
Subsystem: MetaCyc:mannitol degradation II

1. coniferin beta-D-glucosidase, EC 3.2.1.126
   H2O, water + Coniferin -> Glucose + Coniferyl alcohol  (chloroplast)
   Note: Evidence and GPR from Uniprot or BRENDA
Subsystem: MetaCyc:coniferin metabolism

1. ATP:glycerol 3-phosphotransferase, EC 2.7.1.30
   Adenosine 5-triphosphate + Glycerol <-> Adenosine 5-diphosphate + H+, proton + sn-Glycerol 3-phosphate  (chloroplast)
   Genes: Potri.009G122300 or Potri.003G030900
   Note: Evidence and GPR from Uniprot or BRENDA
Subsystem: MetaCyc:glycerol degradation I

1. UDP-glucose 4,6-hydro-lyase (UDP-4-dehydro-6-deoxy-D-glucose-forming), EC 4.2.1.76
   UDP-Glucose + 2 H+, proton -> H2O, water + UDP-4-dehydro-6-deoxy-D-glucose  (chloroplast)
   Genes: Potri.001G383500 or Potri.011G103700 or Potri.006G272700
   Note: Evidence and GPR from Uniprot or BRENDA
Subsystem: MetaCyc:UDP-beta-L-rhamnose biosynthesis

1. L-serine:pyruvate aminotransferase, EC 2.6.1.51
   Pyruvate + Serine + H+, proton <-> L-Alanine + Hydroxypyruvate  (chloroplast)
   Genes: Potri.001G253300 or Potri.009G047700
   Note: Evidence and GPR from Uniprot or BRENDA
Subsystem: MetaCyc:L-serine biosynthesis II

1. ATP:D-glucuronate 1-phosphotransferase, EC 2.7.1.43
   Adenosine 5-triphosphate + H+, proton + D-Glucuronate -> Adenosine 5-diphosphate + D-Glucuronate 1-phosphate  (chloroplast)
   Genes: Potri.001G343400
   Note: Evidence and GPR from Uniprot or BRENDA
Subsystem: MetaCyc:UDP-alpha-D-glucuronate biosynthesis (from myo-inositol)

1. ATP:D-glucuronate 1-phosphotransferase, EC 2.7.1.43
   Adenosine 5-triphosphate + H+, proton + D-Glucuronate -> Adenosine 5-diphosphate + D-Glucuronate 1-phosphate  (chloroplast)
   Genes: Potri.001G343400
   Note: Evidence and GPR from Uniprot or BRENDA
2. UDP-glucose:NAD+ 6-oxidoreductase, EC 1.1.1.22
   H2O, water + 2 Nicotinamide adenine dinucleotide + UDP-Glucose -> 2 Nicotinamide adenine dinucleotide - reduced + UDP-glucuronate  (chloroplast)
   Genes: Potri.008G094300 or Potri.010G159800 or Potri.017G092000 or Potri.004G118600
   Note: Evidence and GPR from Uniprot or BRENDA
Subsystem: Pentose and glucuronate interconversions

1. acetyl-CoA:acetoacetyl-CoA C-acetyltransferase (thioester-hydrolysing, carboxymethyl-forming), EC 2.3.3.10
   H2O, water + [FA0705] CoA 2:0 [Acetyl coenzyme A] + Acetoacetyl-CoA -> Coenzyme A + (S)-3-Hydroxy-3-methylglutaryl-CoA  (chloroplast)
   Genes: Potri.003G120300 or Potri.001G111700 or Potri.003G120400
   Note: Evidence and GPR from Uniprot or BRENDA
Subsystem: MetaCyc:mevalonate pathway I (eukaryotes and bacteria)

1. (R)-pantoate:beta-alanine ligase (AMP-forming), EC 6.3.2.1
   Adenosine 5-triphosphate + beta-Alanine + (R)-Pantoate -> Diphosphate, Pyrophosphate + Adenosine 5-monophosphate + H+, proton + Pantothenate  (chloroplast)
   Genes: Potri.002G240800
   Note: Evidence and GPR from Uniprot or BRENDA
Subsystem: MetaCyc:phosphopantothenate biosynthesis I

1. UDP-glucose:D-glucose-6-phosphate 1-alpha-D-glucosyltransferase, EC 2.4.1.15
   UDP-Glucose + D-Glucose 6-phosphate -> Uridine diphosphate + H+, proton + alpha,alpha'-Trehalose 6-phosphate  (chloroplast)
   Genes: Potri.001G139500 or Potri.006G175500 or Potri.015G074000 or Potri.010G104500 or Potri.018G097700 or Potri.008G136500 or Potri.012G078500 or Potri.011G070900 or Potri.003G094500 or Potri.004G061500 or Potri.001G383600 or Potri.011G103900 or Potri.004G064600
   Note: Evidence and GPR from Uniprot or BRENDA
Subsystem: MetaCyc:trehalose biosynthesis I

1. L-threonine acetaldehyde-lyase (glycine-forming), EC 4.1.2.48, 4.1.2.5
   L-Threonine <-> Glycine + Acetaldehyde  (chloroplast)
   Genes: Potri.013G046400 or Potri.019G018500
   Note: Evidence and GPR from Uniprot or BRENDA
Subsystem: MetaCyc:glycine biosynthesis

1. UDP-glucose:NAD+ 6-oxidoreductase, EC 1.1.1.22
   H2O, water + 2 Nicotinamide adenine dinucleotide + UDP-Glucose -> 2 Nicotinamide adenine dinucleotide - reduced + UDP-glucuronate  (chloroplast)
   Genes: Potri.008G094300 or Potri.010G159800 or Potri.017G092000 or Potri.004G118600
   Note: Evidence and GPR from Uniprot or BRENDA
Subsystem: MetaCyc:UDP-alpha-D-glucuronate biosynthesis (from UDP-glucose)

1. S-adenosyl-L-homocysteine hydrolase, EC 3.13.2.1
   H2O, water + Adenosylhomocysteine -> Homocysteine + Adenosine  (chloroplast)
   Genes: Potri.001G320500 or Potri.017G059400
   Note: Evidence and GPR from Uniprot or BRENDA
Subsystem: MetaCyc:L-methionine degradation I (to L-homocysteine)

1. ATP:sphinganine 1-phosphotransferase, EC 2.7.1.91
   Adenosine 5-triphosphate + H+, proton + Sphinganine -> Adenosine 5-diphosphate + Sphinganine 1-phosphate  (chloroplast)
   Genes: Potri.010G255600 or Potri.011G043500 or Potri.008G002100
   Note: Evidence and GPR from Uniprot or BRENDA
Subsystem: MetaCyc:sphingolipid biosynthesis (plants)

1. ATP:sphinganine 1-phosphotransferase, EC 2.7.1.91
   Adenosine 5-triphosphate + H+, proton + Sphinganine -> Adenosine 5-diphosphate + Sphinganine 1-phosphate  (chloroplast)
   Genes: Potri.010G255600 or Potri.011G043500 or Potri.008G002100
   Note: Evidence and GPR from Uniprot or BRENDA
2. sphinganine-1-phosphate pamlmitaldehyde-lyase, EC 4.1.2.27
   Sphinganine 1-phosphate -> Hexadecanal + Ethanolamine phosphate  (chloroplast)
   Genes: Potri.003G168801 or Potri.001G059000
   Note: Evidence and GPR from Uniprot or BRENDA
Subsystem: Sphingolipid metabolism